KBase model GCF_000012245.1: Transport, extracellular
Organism: Pseudomonas syringae pv. syringae B728a
3 reactions and 3 genes.
The model file names no subsystems; reactions are grouped by the subsystem or pathway that their identifiers have in BiGG, VMH, KEGG or MetaCyc, so a group may be only a fragment of its pathway.

reaction | equation | compartment | EC | gene rule | PMID
Na+/Proline-L symporter | L-Proline [extracellular space] + Na+ [extracellular space] <-> L-Proline [cytosol] + Na+ [cytosol] | several | - | Psyr_0507 | -
calcium transport in/out via proton antiporter | Ca2+ [cytosol] + H+ [extracellular space] <-> Ca2+ [extracellular space] + H+ [cytosol] | several | 2.A.19.-.- | Psyr_0668 | -
phosphate transport in/out via three Na+ symporter | Phosphate [extracellular space] + 3 Na+ [extracellular space] <-> Phosphate [cytosol] + 3 Na+ [cytosol] | several | 2.A.58.-.- | Psyr_0069 | -

Genes: Psyr_0507, Psyr_0668, Psyr_0069